Peroxisome - Escherichia coli K-12 DH10B
KEGG pathway ecd04146
Organism: Escherichia coli K-12 DH10B (Prokaryotes > Bacteria > Enterobacteria > Escherichia)
Projected from a reference pathway through KEGG orthologs, so not all of it need apply to this organism.
Class: Cellular Processes > Transport and catabolism

Genes:
- fadD (ECDH10B_1943): acyl-CoA synthetase (long-chain-fatty-acid--CoA ligase) [K01897; EC 6.2.1.3]
- nudC (ECDH10B_4185): NADH pyrophosphatase [K03426; EC 3.6.1.22]
- icd (ECDH10B_1208): isocitrate dehydrogenase, specific for NADP+ [K00031; EC 1.1.1.42]
- katE (ECDH10B_1870): hydroperoxidase HPII(III) (catalase) [K03781; EC 1.11.1.6]
- sodC (ECDH10B_1780): superoxide dismutase, Cu, Zn [K04565; EC 1.15.1.1]
- sodB (ECDH10B_1790): superoxide dismutase, Fe [K04564; EC 1.15.1.1]
- sodA (ECDH10B_4098): superoxide dismutase, Mn [K04564; EC 1.15.1.1]
